Transport [c, ce] in Saccharomyces cerevisiae S288C
Subsystem of Model Exported from COBRA Toolbox (hongzhonglu/yeast_GEM_multi_omics_analysis), a genome-scale metabolic model of Saccharomyces cerevisiae S288C. It holds 34 reactions and 10 genes.

- ergosterol (s_0665) ⇌ ergosterol (s_0666) in the cytoplasm. ergosterol transport, encoded by PDR11 or AUS1.
- fecosterol (s_0699) ⇌ fecosterol (s_0700) in the cytoplasm. fecosterol transport, encoded by PDR11 or AUS1.
- (1->3)-beta-D-glucan (s_0001) ⇌ (1->3)-beta-D-glucan (s_0002) in the cytoplasm. (1->3)-beta-D-glucan transport, no gene assigned.
- choline (s_0511) ⇌ choline (s_0512) in the cytoplasm. choline transport, encoded by HNM1 or PNS1.
- zymosterol (s_1568) ⇌ zymosterol (s_1569) in the cytoplasm. zymosterol transport, encoded by PDR11 or AUS1.
- ATP (s_0434) ⇌ ATP (s_2856) in the cytoplasm. ATP transport, cytoplasm-cell envelope, no gene assigned.
- ADP (s_0394) ⇌ ADP (s_3324) in the cytoplasm. ADP transport, cytoplasm-cell envelope, no gene assigned.
- H+ (s_0794) ⇌ H+ (s_0793) in the cytoplasm. H+ transport, cytoplasm-cell envelope, no gene assigned.
- H2O (s_0803) ⇌ H2O (s_3449) in the cytoplasm. H2O transport, cytoplasm-cell envelope, encoded by AQY2 or YLL053C or AQY1.
- phosphate (s_1322) ⇌ phosphate (s_3536) in the cytoplasm. phosphate transport, cytoplasm-cell envelope, encoded by PHO87 or PHO90 or PHO84.
- palmitate (s_3463) ⇌ palmitate (s_1286) in the cytoplasm. palmitate transport, cell envelope-cytoplasm, no gene assigned.
- palmitoleate (s_3451) ⇌ palmitoleate (s_1293) in the cytoplasm. palmitoleate transport, cell envelope-cytoplasm, no gene assigned.
- stearate (s_3464) ⇌ stearate (s_1449) in the cytoplasm. stearate transport, cell envelope-cytoplasm, no gene assigned.
- oleate (s_3459) ⇌ oleate (s_1260) in the cytoplasm. oleate transport, cell envelope-cytoplasm, no gene assigned.
- icosanoyl-CoA (s_2861) ⇌ icosanoyl-CoA (s_2878) in the cytoplasm. icosanoyl-CoA transport, cell envelope-cytoplasm, no gene assigned.
- docosanoyl-CoA (s_2863) ⇌ docosanoyl-CoA (s_2880) in the cytoplasm. docosanoyl-CoA transport, cell envelope-cytoplasm, no gene assigned.
- tetracosanoyl-CoA (s_2865) ⇌ tetracosanoyl-CoA (s_1479) in the cytoplasm. tetracosanoyl-CoA transport, cell envelope-cytoplasm, no gene assigned.
- hexacosanoyl-CoA (s_2867) ⇌ hexacosanoyl-CoA (s_0816) in the cytoplasm. hexacosanoyl-CoA transport, cell envelope-cytoplasm, no gene assigned.
- 1-phosphatidyl-1D-myo-inositol 4,5-bisphosphate (1-16:0, 2-16:1) (s_3408) ⇌ 1-phosphatidyl-1D-myo-inositol 4,5-bisphosphate (1-16:0, 2-16:1) (s_3496) in the cytoplasm. 1-phosphatidyl-1D-myo-inositol 4,5-bisphosphate (1-16:0, 2-16:1) transport, cell envelope-cytoplasm, no gene assigned.
- 1-phosphatidyl-1D-myo-inositol 4,5-bisphosphate (1-16:1, 2-16:1) (s_3409) ⇌ 1-phosphatidyl-1D-myo-inositol 4,5-bisphosphate (1-16:1, 2-16:1) (s_3499) in the cytoplasm. 1-phosphatidyl-1D-myo-inositol 4,5-bisphosphate (1-16:1, 2-16:1) transport, cell envelope-cytoplasm, no gene assigned.
- 1-phosphatidyl-1D-myo-inositol 4,5-bisphosphate (1-18:0, 2-16:1) (s_3410) ⇌ 1-phosphatidyl-1D-myo-inositol 4,5-bisphosphate (1-18:0, 2-16:1) (s_3501) in the cytoplasm. 1-phosphatidyl-1D-myo-inositol 4,5-bisphosphate (1-18:0, 2-16:1) transport, cell envelope-cytoplasm, no gene assigned.
- 1-phosphatidyl-1D-myo-inositol 4,5-bisphosphate (1-18:1, 2-16:1) (s_3411) ⇌ 1-phosphatidyl-1D-myo-inositol 4,5-bisphosphate (1-18:1, 2-16:1) (s_3503) in the cytoplasm. 1-phosphatidyl-1D-myo-inositol 4,5-bisphosphate (1-18:1, 2-16:1) transport, cell envelope-cytoplasm, no gene assigned.
- 1-phosphatidyl-1D-myo-inositol 4,5-bisphosphate (1-16:0, 2-18:1) (s_3412) ⇌ 1-phosphatidyl-1D-myo-inositol 4,5-bisphosphate (1-16:0, 2-18:1) (s_3505) in the cytoplasm. 1-phosphatidyl-1D-myo-inositol 4,5-bisphosphate (1-16:0, 2-18:1) transport, cell envelope-cytoplasm, no gene assigned.
- 1-phosphatidyl-1D-myo-inositol 4,5-bisphosphate (1-16:1, 2-18:1) (s_3413) ⇌ 1-phosphatidyl-1D-myo-inositol 4,5-bisphosphate (1-16:1, 2-18:1) (s_3507) in the cytoplasm. 1-phosphatidyl-1D-myo-inositol 4,5-bisphosphate (1-16:1, 2-18:1) transport, cell envelope-cytoplasm, no gene assigned.
- 1-phosphatidyl-1D-myo-inositol 4,5-bisphosphate (1-18:0, 2-18:1) (s_3414) ⇌ 1-phosphatidyl-1D-myo-inositol 4,5-bisphosphate (1-18:0, 2-18:1) (s_3509) in the cytoplasm. 1-phosphatidyl-1D-myo-inositol 4,5-bisphosphate (1-18:0, 2-18:1) transport, cell envelope-cytoplasm, no gene assigned.
- 1-phosphatidyl-1D-myo-inositol 4,5-bisphosphate (1-18:1, 2-18:1) (s_3415) ⇌ 1-phosphatidyl-1D-myo-inositol 4,5-bisphosphate (1-18:1, 2-18:1) (s_3511) in the cytoplasm. 1-phosphatidyl-1D-myo-inositol 4,5-bisphosphate (1-18:1, 2-18:1) transport, cell envelope-cytoplasm, no gene assigned.
- 1-phosphatidyl-1D-myo-inositol 4-phosphate (1-16:0, 2-16:1) (s_3325) ⇌ 1-phosphatidyl-1D-myo-inositol 4-phosphate (1-16:0, 2-16:1) (s_3576) in the cytoplasm. 1-phosphatidyl-1D-myo-inositol 4-phosphate (1-16:0, 2-16:1) transport, cell envelope-cytoplasm, no gene assigned.
- 1-phosphatidyl-1D-myo-inositol 4-phosphate (1-16:1, 2-16:1) (s_3327) ⇌ 1-phosphatidyl-1D-myo-inositol 4-phosphate (1-16:1, 2-16:1) (s_3577) in the cytoplasm. 1-phosphatidyl-1D-myo-inositol 4-phosphate (1-16:1, 2-16:1) transport, cell envelope-cytoplasm, no gene assigned.
- 1-phosphatidyl-1D-myo-inositol 4-phosphate (1-18:0, 2-16:1) (s_3329) ⇌ 1-phosphatidyl-1D-myo-inositol 4-phosphate (1-18:0, 2-16:1) (s_3578) in the cytoplasm. 1-phosphatidyl-1D-myo-inositol 4-phosphate (1-18:0, 2-16:1) transport, cell envelope-cytoplasm, no gene assigned.
- 1-phosphatidyl-1D-myo-inositol 4-phosphate (1-18:1, 2-16:1) (s_3331) ⇌ 1-phosphatidyl-1D-myo-inositol 4-phosphate (1-18:1, 2-16:1) (s_3579) in the cytoplasm. 1-phosphatidyl-1D-myo-inositol 4-phosphate (1-18:1, 2-16:1) transport, cell envelope-cytoplasm, no gene assigned.
- 1-phosphatidyl-1D-myo-inositol 4-phosphate (1-16:0, 2-18:1) (s_3333) ⇌ 1-phosphatidyl-1D-myo-inositol 4-phosphate (1-16:0, 2-18:1) (s_3580) in the cytoplasm. 1-phosphatidyl-1D-myo-inositol 4-phosphate (1-16:0, 2-18:1) transport, cell envelope-cytoplasm, no gene assigned.
- 1-phosphatidyl-1D-myo-inositol 4-phosphate (1-16:1, 2-18:1) (s_3335) ⇌ 1-phosphatidyl-1D-myo-inositol 4-phosphate (1-16:1, 2-18:1) (s_3581) in the cytoplasm. 1-phosphatidyl-1D-myo-inositol 4-phosphate (1-16:1, 2-18:1) transport, cell envelope-cytoplasm, no gene assigned.
- 1-phosphatidyl-1D-myo-inositol 4-phosphate (1-18:0, 2-18:1) (s_3337) ⇌ 1-phosphatidyl-1D-myo-inositol 4-phosphate (1-18:0, 2-18:1) (s_3582) in the cytoplasm. 1-phosphatidyl-1D-myo-inositol 4-phosphate (1-18:0, 2-18:1) transport, cell envelope-cytoplasm, no gene assigned.
- 1-phosphatidyl-1D-myo-inositol 4-phosphate (1-18:1, 2-18:1) (s_3339) ⇌ 1-phosphatidyl-1D-myo-inositol 4-phosphate (1-18:1, 2-18:1) (s_3583) in the cytoplasm. 1-phosphatidyl-1D-myo-inositol 4-phosphate (1-18:1, 2-18:1) transport, cell envelope-cytoplasm, no gene assigned.

Genes: PDR11, AUS1, HNM1, PNS1, AQY2, YLL053C, AQY1, PHO87, PHO90, PHO84